Vibrio vulnificus YJ016 SEED model (ModelSEED/ProjectNotebooks): n-Phenylalkanoic acid degradation
Organism: Vibrio vulnificus YJ016
8 reactions and 8 genes.

- Acetyl-CoA + Hexanoyl-CoA <=> CoA + 3-Oxooctanoyl-CoA in the cytosol. Hexanoyl-CoA:acetyl-CoA C-acyltransferase (EC 2.3.1.16), encoded by peg.2509 or peg.4537 or peg.5344 or peg.97.
- Acetyl-CoA + Lauroyl-CoA <=> CoA + 3-Oxotetradecanoyl-CoA in the cytosol. Lauroyl-CoA:acetyl-CoA C-acyltransferase (EC 2.3.1.16), encoded by peg.2509 or peg.4537 or peg.5344 or peg.97.
- ATP + CoA + H+ + Palmitate => PPi + AMP + Palmitoyl-CoA in the cytosol. Palmitate:CoA ligase (AMP-forming) (EC 6.2.1.3), encoded by peg.1121 or peg.2735 or peg.3445 or peg.5167.
- Acetyl-CoA + Myristoyl-CoA <=> CoA + 3-Oxopalmitoyl-CoA in the cytosol. myristoyl-CoA:acetylCoA C-myristoyltransferase (EC 2.3.1.16), encoded by peg.2509 or peg.4537 or peg.5344 or peg.97.
- Acetyl-CoA + Butyryl-CoA <=> CoA + 3-Oxohexanoyl-CoA in the cytosol. Acetyl-CoA:acetyl-CoA C-acetyltransferase (EC 2.3.1.9), encoded by peg.2509 or peg.4537 or peg.5344 or peg.97.
- Acetyl-CoA + Decanoyl-CoA <=> CoA + 3-Oxododecanoyl-CoA in the cytosol. Decanoyl-CoA:acetyl-CoA C-acyltransferase (EC 2.3.1.16), encoded by peg.2509 or peg.4537 or peg.5344 or peg.97.
- 2 Acetyl-CoA <=> CoA + Acetoacetyl-CoA in the cytosol. Acetyl-CoA:acetyl-CoA C-acetyltransferase (EC 2.3.1.9), encoded by peg.2509 or peg.4537 or peg.5344 or peg.97.
- Acetyl-CoA + Octanoyl-CoA <=> CoA + 3-Oxodecanoyl-CoA in the cytosol. Octanoyl-CoA:acetyl-CoA C-acyltransferase (EC 2.3.1.16), encoded by peg.2509 or peg.4537 or peg.5344 or peg.97.